Pantothenate and CoA biosynthesis in an organism or community that the file does not name
Subsystem of MEint885 (joshamilton/Hamilton_acI_2017), a genome-scale metabolic model of an organism or community that the file does not name. It holds 7 reactions and 5 genes.
The model file names no subsystems; reactions are grouped by the subsystem or pathway that their identifiers have in BiGG, VMH, KEGG or MetaCyc, so a group may be only a fragment of its pathway.

1. 2,3-Dihydroxy-3-methylbutanoate hydro-lyase (rxn00898_c), EC 4.2.1.9
   2,3-Dihydroxy-isovalerate -> 3-Methyl-2-oxobutanoate  (cytosol)
   Genes: MEint885_CDS_857

2. 5,10-Methylenetetrahydrofolate:3-methyl-2-oxobutanoate (rxn00912_c), EC 2.1.2.11
   3-Methyl-2-oxobutanoate <-> 2-Dehydropantoate  (cytosol)
   Genes: MEint885_CDS_1235

3. ATP:pantothenate 4'-phosphotransferase (rxn12510_c), EC 2.7.1.33
   PAN <-> 4-phosphopantothenate  (cytosol)
   Genes: MEint885_CDS_1415

4. phosphopantothenate-cysteine ligase (rxn09177_c), EC 6.3.2.5
   L-Cysteine + 4-phosphopantothenate -> (R)-4'-Phosphopantothenoyl-L-cysteine  (cytosol)
   Genes: MEint885_CDS_1561

5. N-[(R)-4'-Phosphopantothenoyl]-L-cysteine carboxy-lyase (rxn02341_c), EC 4.1.1.36
   (R)-4'-Phosphopantothenoyl-L-cysteine -> Phosphopantetheine  (cytosol)
   Genes: MEint885_CDS_1561 and MEint885_CDS_1561

6. ATP:pantetheine-4'-phosphate adenylyltransferase (rxn02175_c), EC 2.7.7.3
   ATP + Phosphopantetheine <-> Dephospho-CoA  (cytosol)
   Genes: MEint885_CDS_1176

7. 4 Phosphopantothenate L cysteine ligase (rxn12512_c), EC 6.3.2.5, 6.3.2.51
   L-Cysteine + 4-phosphopantothenate -> (R)-4'-Phosphopantothenoyl-L-cysteine  (cytosol)
   Genes: MEint885_CDS_1561